Phenylalanine metabolism in Rickettsia prowazekii str. Madrid E
Subsystem of 272947.5 (emmamglass/PATHGENN), a genome-scale metabolic model of Rickettsia prowazekii str. Madrid E. It holds 7 reactions and 7 genes.
The model file names no subsystems; reactions are grouped by the subsystem or pathway that their identifiers have in BiGG, VMH, KEGG or MetaCyc, so a group may be only a fragment of its pathway.
The model names genes by KEGG entries, such as lagg:B0E33_10030. These are probably homologs, not this organism's own genes.

1. 2-phenylacetamide amidohydrolase, EC 3.5.1.4
   2-Phenylacetamide + H2O + H+ ⇌ NH3 + PACT  (cytosol)
   Genes: lagg:B0E33_10030 or vei:Veis_0353

2. Phenylacetate-Coa Ligase, EC 6.2.1.30
   PACT + ATP + CoA → Phenylacetyl-CoA + PPi + AMP + 2 H+  (cytosol)
   Genes: dalk:DSCA_28400 or dwd:DSCW_47150

3. Phenylalanine Transaminase, EC 2.6.1.1, 2.6.1.5, 2.6.1.57
   Phenylpyruvate + L-Glutamate ⇌ L-Phenylalanine + 2-Oxoglutarate  (cytosol)
   Genes: rpr:RP091

4. trans-feruloyl-CoA hydro-lyase, EC 4.2.1.101
   Feruloyl-CoA + H2O ⇌ 4-Hydroxy-3-methoxyphenyl-beta-hydroxypropionyl-CoA  (cytosol)
   Genes: rsv:Rsl_444

5. 3-Hydroxy-3-(4-Hydroxy-3-Methoxyphenyl)Propionyl-Coa:Vanillin Lyase (Acetyl-Coa-Forming), EC 4.1.2.41
   4-Hydroxy-3-methoxyphenyl-beta-hydroxypropionyl-CoA ⇌ Vanillin + Acetyl-CoA  (cytosol)
   Genes: rsv:Rsl_444

6. 3-Hydroxyadipyl-Coa Dehydrogenase, EC 1.1.1.157, 1.1.1.35
   (3S)-3-Hydroxyadipyl-CoA + NAD ⇌ 3-Oxoadipyl-CoA + NADH + H+  (cytosol)
   Genes: rpr:RP560

7. 2,3-Dehydroadipyl-Coa Hydratase, EC 4.2.1.17
   (3S)-3-Hydroxyadipyl-CoA ⇌ 5-Carboxy-2-pentenoyl-CoA + H2O  (cytosol)
   Genes: rpr:RP560